One subsystem of Arnold2014_fum2_Cntl_Loopless_tpt1 (HAHerrmann/FluxSamplingCol0Fum2), a genome-scale metabolic model of Arabidopsis thaliana: 4 reactions and 6 genes.

1. F6P kinase, EC 2.7.1.105
   ATP + Fructose 6-phosphate => ADP + Fructose 2,6-bisphosphate + H+, proton  (cytosol)
   Genes: 4*(F2KP) Closed in the default model.

2. F26BP phosphorylase, EC 3.1.3.46
   Fructose 2,6-bisphosphate + H2O, water => Orthophosphate + Fructose 6-phosphate  (cytosol)
   Genes: 4*(F2KP) Closed in the default model.

3. S6P synthase, EC 2.4.1.14
   UDP-Glucose + Fructose 6-phosphate => Sucrose-6-phosphate + Uridine diphosphate  (cytosol)
   Genes: 2*(SPS1F) or 4*(SPS1F) Closed in the default model.

4. S6P phosphorylase, EC 3.1.3.24
   Sucrose-6-phosphate + H2O, water => Orthophosphate + Sucrose  (cytosol)
   Genes: 2*(AT2G35840 or SPP2) Closed in the default model.

Genes: 4*, F2KP, 2*, SPS1F, AT2G35840, SPP2

Subsystem: sucrose synthesis